1273103.0 (lanl/friendlyNets), a genome-scale metabolic model of Megasphaera sp. NM10: subsystems with one or two reactions
The model file names no subsystems; reactions are grouped by the subsystem or pathway that their identifiers have in BiGG, VMH, KEGG or MetaCyc, so a group may be only a fragment of its pathway.

superpathway of (Kdo)2-lipid A biosynthesis
- D-Arabinose5-phosphate ⇌ D-Ribulose5-phosphate in the cytosol. D-arabinose-5-phosphate aldose-ketose-isomerase (EC 5.3.1.13), encoded by EPP17906.1.

(aminomethyl)phosphonate degradation
- H2O + PPi → 2 Phosphate + H+ in the cytosol. diphosphate phosphohydrolase (EC 3.6.1.1), encoded by EPP17956.1 or EPP17955.1.

Lipid A-core biosynthesis (E. coli K-12)
- kdo2-lipid a + ADP-L-glycero-D-manno-heptose + 3 H+ ⇌ heptosyl-kdo2-lipidA + ADP in the cytosol. heptosyltransferase I (LPS core synthesis) (EC 2.4.-.-), encoded by EPP18160.1.
- ADP-L-glycero-D-manno-heptose + heptosyl-kdo2-lipidA ⇌ heptosyl-heptosyl-kdo2-lipidA + ADP in the cytosol. heptosyltransferase II (LPS core synthesis) (EC 2.-.-.-), encoded by EPP18014.1 or EPP18159.1.

Taurine and hypotaurine metabolism
- ATP + Acetate ⇌ Acetylphosphate + ADP in the cytosol. ATP:acetate phosphotransferase (EC 2.7.2.1, 2.7.2.15), encoded by EPP16717.1.
- Phosphate + Acetyl-CoA ⇌ CoA + Acetylphosphate in the cytosol. acetyl-CoA:phosphate acetyltransferase (EC 2.3.1.8), encoded by EPP18864.1.

2-deoxy-D-glucose 6-phosphate degradation
- 2-Deoxy-D-gluconate + NAD ⇌ 3-Dehydro-2-deoxy-D-gluconate + NADH + H+ in the cytosol. 2-deoxy-D-gluconate 3-dehydrogenase (EC 1.1.1.125), encoded by EPP14417.1.

Phenylalanine metabolism
- Acetaldehyde + NAD + CoA ⇌ NADH + Acetyl-CoA + H+ in the cytosol. acetaldehyde:NAD+ oxidoreductase (CoA-acetylating) (EC 1.2.1.10), encoded by EPP15743.1 or EPP18062.1 or EPP16430.1 or EPP19090.1.
- 2-Oxoglutarate + L-Phenylalanine ⇌ L-Glutamate + Phenylpyruvate in the cytosol. L-Phenylalanine:2-oxoglutarate aminotransferase (EC 2.6.1.1, 2.6.1.5, 2.6.1.57), encoded by EPP15985.1 or EPP18980.1 or EPP18295.1 or EPP14286.1 or EPP14444.1 or EPP15985.1 or EPP18295.1 or EPP17984.1 or EPP16197.1 or EPP18365.1 or EPP18364.1 or EPP14287.1 or EPP18980.1 or EPP18724.1.

poly(ribitol phosphate) wall teichoic acid biosynthesis I (B. subtilis)
- UDP-N-acetyl-D-mannosamine + Undecaprenyl diphospho N-acetyl-glucosamine ⇌ N-Acetyl-beta-D-mannosaminyl-1,4-N-acetyl-D- glucosaminyldiphosphoundecaprenol + UDP in the cytosol. UDP-N-acetyl-D-mannosamine:N-acetyl-beta-D-glucosaminyldiphosphoundecaprenol beta-1,4-N-acetylmannosaminyltransferase (EC 2.4.1.187), encoded by EPP17992.1.

Cyanoamino acid metabolism
- L-3-Cyanoalanine + L-Glutamate ⇌ gamma-Glutamyl-beta-cyanoalanine + H2O in the cytosol. (5-Glutamyl)-peptide:amino-acid 5-glutamyltransferase (EC 2.3.2.2), encoded by EPP14639.1.

L-lysine biosynthesis I
- L-Aspartate4-semialdehyde + Pyruvate → Dihydrodipicolinate + 2 H2O + H+ in the cytosol. L-Aspartate-4-semialdehyde hydro-lyase (adding pyruvate and cyclizing) (EC 4.2.1.52), encoded by EPP18280.1.

glycerol degradation I
- Glycerol [cytosol] ⇌ Glycerol [extracellular space]. glycerol transport in/out via diffusion reversible, encoded by EPP14863.1.

catechol degradation to beta-ketoadipate
- Muconolactone ⇌ cis,cis-Muconate + H+ in the cytosol. 2,5-Dihydro-5-oxofuran-2-acetate lyase (decyclizing) (EC 5.5.1.1), encoded by EPP18732.1.

Aminoacyl-tRNA biosynthesis
- tRNA(Pro) + ATP + L-Proline → L-Prolyl-tRNA(Pro) + PPi + AMP + 2 H+ in the cytosol. L-Proline:tRNA(Pro) ligase (AMP-forming) (EC 6.1.1.15), encoded by EPP18881.1.

rubber biosynthesis
- Farnesyldiphosphate + Isopentenyldiphosphate → trans,trans,cis-Geranylgeranyl diphosphate + PPi + H+ in the cytosol. Farnesyl diphosphate:Isopentenyl diphosphate farnesyl cistransferase (EC 2.5.1.-), encoded by EPP18886.1.

glycerol degradation V
- Phosphoenolpyruvate + Glycerone ⇌ Pyruvate + Glycerone-phosphate in the cytosol. Phosphoenolpyruvate:glycerone phosphotransferase (EC 2.7.1.121), encoded by EPP19066.1 or EPP19064.1 or EPP19064.1 or EPP19065.1 or EPP18386.1.

heterolactic fermentation
- 6-Phospho-D-gluconate + NAD → NADH + CO2 + D-Ribulose5-phosphate in the cytosol. rxn11040 (EC 1.1.1.343, 1.1.1.44), encoded by EPP16383.1.

ATP biosynthesis
- ADP [cytosol] + Phosphate [cytosol] + 4 H+ [extracellular space] ⇌ H2O [cytosol] + ATP [cytosol] + 3 H+ [cytosol]. F(1)-ATPase (EC 3.6.3.14, 7.1.2.2), encoded by EPP17943.1 or (EPP17945.1 and EPP17948.1 and (EPP17941.1 or EPP17942.1) and EPP17947.1 and EPP17949.1 and EPP17946.1) or EPP17944.1.

Tyrosine metabolism
- H+ + Fumarate + Acetoacetate ⇌ Fumarylacetoacetate + H2O in the cytosol. 4-fumarylacetoacetate fumarylhydrolase (EC 3.7.1.2), encoded by EPP18969.1.
- Pyruvate + L-Tyrosine → L-Alanine + p-hydroxyphenylpyruvate in the cytosol. L-tyrosine:pyruvate aminotransferase (EC 2.6.1.58), no gene assigned.

adenosylcobalamin biosynthesis II (aerobic)
- S-Adenosyl-L-methionine + UroporphyrinogenIII ⇌ Precorrin 1 + S-Adenosyl-homocysteine + H+ in the cytosol. S-adenosyl-L-methionine:uroporphyrinogen-III C-methyltransferase (EC 2.1.1.107), encoded by EPP16388.1.
- S-Adenosyl-L-methionine + Precorrin 1 ⇌ S-Adenosyl-homocysteine + Precorrin 2 in the cytosol. S-adenosyl-L-methionine:precorrin-1 C-methyltransferase (EC 2.1.1.107), encoded by EPP16388.1.

D-Alanine metabolism
- L-Alanine ⇌ D-Alanine in the cytosol. alanine racemase (EC 5.1.1.1), encoded by EPP14445.1.
- ATP + 2 D-Alanine → Ala-Ala + ADP + Phosphate + H+ in the cytosol. D-AlanineD-Alanine ligase (ADP-forming) (EC 6.3.2.4), encoded by EPP18167.1.

Synthesis and degradation of ketone bodies
- Succinyl-CoA + Acetoacetate ⇌ Succinate + Acetoacetyl-CoA in the cytosol. succinyl-CoA:acetoacetate CoA-transferase (EC 2.8.3.5), encoded by EPP17979.1.

ophiobolin F biosynthesis
- Geranylgeranyl diphosphate + Isopentenyldiphosphate → pendp + PPi + H+ in the cytosol. geranylgeranyl-diphosphate:isopentenyl-diphosphate transtransferase (EC 2.5.1.81), encoded by EPP14872.1 or EPP14559.1.

enterobacterial common antigen biosynthesis
- UDP-N-acetylglucosamine + Undecaprenylphosphate ⇌ UMP + Undecaprenyl diphospho N-acetyl-glucosamine in the cytosol. UDP-N-acetyl-D-glucosamine:undecaprenyl-phosphate N-acetyl-D-glucosamine phosphotransferase (EC 2.7.8.33), encoded by EPP17939.1.

Selenocompound metabolism
- Selenide + H2O + ATP → Selenophosphate + Phosphate + AMP + 2 H+ in the cytosol. ATP:selenide, water phosphotransferase (EC 2.7.9.3), encoded by EPP18858.1.

L-methionine salvage from L-homocysteine
- S-Methyl-L-methionine + Homocysteine ⇌ 2 L-Methionine + H+ in the cytosol. S-methylmethionine homocysteine transmethylase (EC 2.1.1.10), encoded by EPP18589.1.

long-chain fatty acid activation
- ocdca + ATP + CoA → strcoa + PPi + AMP + H+ in the cytosol. acyl-coenzyme A ligase (EC 6.2.1.3), encoded by EPP18089.1 or EPP18088.1.
- Myristic acid + ATP + CoA → PPi + AMP + H+ + Myristoyl-CoA in the cytosol. acyl-coenzyme A ligase (EC 6.2.1.3), encoded by EPP18089.1 or EPP18088.1.

beta-Alanine metabolism
- beta-Alanine + NADH + 2 H+ ⇌ 3-Aminopropanal + H2O + NAD in the cytosol. 3-aminopropanal:NAD+ oxidoreductase (EC 1.2.1.-, 1.2.1.19, 1.2.1.3), encoded by EPP18129.1 or EPP18130.1.
- ATP + beta-Alanine + Pantoate → PPi + AMP + 2 H+ + PAN in the cytosol. (R)-Pantoate:beta-alanine ligase (AMP-forming) (EC 6.3.2.1), encoded by EPP18393.1.

Aminobenzoate degradation
- 4-Nitrophenyl phosphate + H2O → PNP + Phosphate in the cytosol. 4-Nitrophenyl phosphate phosphohydrolase (EC 3.1.3.1, 3.1.3.2, 3.1.3.41), encoded by EPP19110.1.

9-decynoate biosynthesis
- Decanoate + ATP + ACP → PPi + AMP + H+ + Decanoyl-ACP in the cytosol. acyl-[acyl-carrier-protein] synthetase  (n-C10:0) (EC 6.2.1.20), encoded by EPP17890.1.

sedoheptulose bisphosphate bypass
- ATP + Sedoheptulose7-phosphate → ADP + H+ + Sedoheptulose 1,7-bisphosphate in the cytosol. ATP:Sedoheptulose 7-phosphate 1-phosphotransferase (EC 2.7.1.11), encoded by EPP16394.1 or EPP16393.1.

thiamine diphosphate biosynthesis I (E. coli)
- (2R,5Z)-4-methyl-5-[2-(phosphonatooxy)ethylidene]-2,5-dihydro-1,3-thiazole-2-carboxylate + 2 H+ + 4-Amino-2-methyl-5-diphosphomethylpyrimidine → CO2 + PPi + Thiamine phosphate in the cytosol. thiamin phosphate synthase (EC 2.5.1.3), encoded by EPP16757.1.

thiazole biosynthesis II (aerobic bacteria)
- Adenylated-ThiS-Proteins + PPi → ATP + C-terminal Gly-Gly residue in the cytosol. ATP:[ThiS] adenylyltransferase (EC 2.7.7.73, 2.7.7.M15), encoded by EPP15761.1.
- C-terminal Gly-Gly residue + 2 H2O + H+ + (2R,5Z)-4-methyl-5-[2-(phosphonatooxy)ethylidene]-2,5-dihydro-1,3-thiazole-2-carboxylate → Iminoglycine + C-terminal Gly-NH-CH(2)-C(O)SH residue + 1-deoxy-D-xylulose5-phosphate in the cytosol. thiazole synthase (EC 2.8.1.10), encoded by EPP18052.1.

bis(guanylyl molybdenum cofactor) biosynthesis
- H+ + Molybdopterin + Mo-molybdopterin ⇌ H2O + bis(molybdenum cofactor) in the cytosol. rxn41683_c0, encoded by EPP15813.1 or EPP15812.1.
- bis(molybdenum cofactor) + 2 GTP ⇌ bis(guanylyl molybdopterin) cofactor + 2 PPi in the cytosol. rxn44539_c0 (EC 2.7.7.77), encoded by EPP15813.1 or EPP15812.1.

cytidylyl molybdenum cofactor biosynthesis
- CTP + Mo-molybdopterin ⇌ MCD + PPi in the cytosol. molybdenum cofactor cytidylyltransferase (EC 2.7.7.76), encoded by EPP15800.1.

thiazole biosynthesis I (facultative anaerobic bacteria)
- NADPH + S-Adenosyl-L-methionine + L-Tyrosine ⇌ p-Cresol + NADP + L-Methionine + 5'-Deoxyadenosine + Iminoglycine in the cytosol. rxn42709_c0 (EC 4.1.99.19), encoded by EPP18053.1.

guanylyl molybdenum cofactor biosynthesis
- GTP + Mo-molybdopterin ⇌ MGD + PPi in the cytosol. MobA (EC 2.7.7.77), encoded by EPP15813.1 or EPP15812.1.

S-methyl-5'-thioadenosine degradation III
- H2O + H+ + 5-Methylthioadenosine → 5'-Deoxy-5'-methylthioinosine + NH3 in the cytosol. S-methyl-5'-thioadenosine amidohydrolase (EC 3.5.4.31), encoded by EPP16636.1 or EPP16636.1.

methylerythritol phosphate pathway I
- Oxidized-flavodoxins + H2O + 1-Hydroxy-2-methyl-2-butenyl 4-diphosphate ⇌ Reduced-flavodoxins + 2 H+ + 2-C-methyl-D-erythritol2-4-cyclodiphosphate in the cytosol. rxn43581_c0 (EC 1.17.7.3), encoded by EPP18882.1.

glycogen degradation I
- Phosphate + Maltotetraose → Glucose-1-phosphate + Amylotriose in the cytosol. maltodextrin phosphorylase (EC 2.4.1.1), encoded by EPP14912.1 or EPP14911.1.

Tryptophan metabolism
- 2-Amino-3-carboxymuconate semialdehyde → H2O + Quinolinate in the cytosol. rxn02989, no gene assigned.

L-lysine degradation VII
- H2O2 + 2-Oxo-6-aminocaproate → H2O + CO2 + 5-Aminopentanoate in the cytosol. RXN-8243, no gene assigned.

trehalose biosynthesis I
- UDP + Trehalose 6-phosphate → UDP-glucose + D-glucose-6-phosphate in the cytosol. UDPglucose:D-glucose-6-phosphate 1-alpha-D-glucosyltransferase (EC 2.4.1.15), no gene assigned.

pyridoxal 5'-phosphate biosynthesis II
- L-Glutamine + ribose-5-phosphate + Glyceraldehyde3-phosphate → 3 H2O + Phosphate + Pyridoxal phosphate + L-Glutamate + H+ in the cytosol. pyridoxal 5'-phosphate synthase (glutamine hydrolyzing) (EC 4.3.3.6), no gene assigned.

dissimilatory sulfate reduction II (to thiosulfate)
- 3 H2O + H2S2O3 + 2 an oxidized electron carrier → 3 H+ + 2 Sulfite + 2 A(H2) in the cytosol. rxn46249_c0, no gene assigned.
- Sulfite + Trithionate + A(H2) → H2S2O3 + an oxidized electron carrier in the cytosol. R186-RXN, no gene assigned.

L-methionine biosynthesis I
- Dehydroalanine → 2-iminiopropanoate in the cytosol. rxn41492_c0, no gene assigned.
- H2O + 2-iminiopropanoate → NH3 + Pyruvate in the cytosol. rxn44493_c0, no gene assigned.

L-cysteine degradation II
- L-Cysteine → H+ + H2S + Dehydroalanine in the cytosol. rxn47875_c0, no gene assigned.

2-aminoethylphosphonate degradation III
- O2 + 2-Oxoglutarate + Ciliatine → 1-Hydroxy-2-aminoethylphosphonate + CO2 + Succinate in the cytosol. (2-aminoethyl)phosphonate,2-oxoglutarate:oxygen oxidoreductase (1-hydroxylating) (EC 1.14.11.46), no gene assigned.
- O2 + 1-Hydroxy-2-aminoethylphosphonate → Phosphate + Glycine + 2 H+ in the cytosol. 2-amino-1-hydroxyethylphosphonate:oxygen 1-oxidoreductase (glycine-forming) (EC 1.13.11.78), no gene assigned.